Glutathione metabolism in Bacillus amyloliquefaciens XH7
Subsystem of AGORA2 Bacillus amyloliquefaciens XH7, a genome-scale metabolic model of Bacillus amyloliquefaciens XH7, version 2.01. It holds 4 reactions and 6 genes.

- L-3-Cyanoalanine + L-glutamate + proton ⇌ gamma-Glutamyl-beta-cyanoalanine + Water in the cytosol. (5-Glutamyl)-peptide:amino-acid 5-glutamyltransferase (EC 2.3.2.2), encoded by BAXH7_RS07585 or BAXH7_RS17690.
- L-3-Cyanoalanine + L-glutamate + 2 proton → gamma-Glutamyl-3-aminopropiononitrile + Carbon dioxide + Water in the cytosol. (5-Glutamyl)-peptide:amino-acid 5-glutamyltransferase (EC 2.3.2.2), encoded by BAXH7_RS07585 or BAXH7_RS17690.
- L-cysteinylglycine + Water → L-cysteine + Glycine in the cytosol. Alanyl Aminopeptidase (Cys-Gly) (EC 3.4.11.1, 3.4.11.2, 3.4.11.23, 3.4.13.-, 3.4.13.18), encoded by (BAXH7_RS00745 or BAXH7_RS03560) or BAXH7_RS15405 or BAXH7_RS12120.
- L-cysteinylglycine + L-glutamate → Reduced glutathione + Water in the cytosol. Gamma-glutamyltransferase (EC 2.3.2.2), encoded by BAXH7_RS07585 or BAXH7_RS17690.

Genes: BAXH7_RS07585, BAXH7_RS17690, BAXH7_RS00745, BAXH7_RS03560, BAXH7_RS15405, BAXH7_RS12120